One subsystem of Alcanivorax-pacificus (paromita98/RECONSTRUCTION-OF-GENOME-SCALE-METABOLIC-MODEL), a genome-scale metabolic model of Isoalcanivorax pacificus: 9 reactions and 10 genes.

1. Octanoyl-[acyl-carrier protein]:malonyl-[acyl-carrier-protein] C-acyltransferase (decarboxylating), EC 2.3.1.86
   H+ + Octanoyl-ACP + Malonyl-acyl-carrierprotein- => CO2 + 3-oxodecanoyl-acp + ACP  (cytosol)
   Genes: NZ_CP004387_1_1498145_1499656 or NZ_CP004387_1_1880070_1881305 or NZ_CP004387_1_2578796_2577306 or NZ_CP004387_1_2795694_2796902 or NZ_CP004387_1_4140380_4138749

2. acetyl-CoA:[acyl-carrier-protein] S-acetyltransferase, EC 2.3.1.38
   Acetyl-CoA + ACP <=> CoA + Acetyl-ACP  (cytosol)
   Genes: (NZ_CP004387_1_1159617_1162766 or NZ_CP004387_1_1174996_1180008 or NZ_CP004387_1_1179253_1184508) and (NZ_CP004387_1_1170067_1177032 or NZ_CP004387_1_1184903_1192474)

3. Acyl-[acyl-carrier-protein]:malonyl-[acyl-carrier-protein] C-acyltransferase (decarboxylating), EC 2.3.1.86
   H+ + Malonyl-acyl-carrierprotein- + Acetyl-ACP => CO2 + Acetoacetyl-ACP + ACP  (cytosol)
   Genes: NZ_CP004387_1_1498145_1499656 or NZ_CP004387_1_1880070_1881305 or NZ_CP004387_1_2578796_2577306 or NZ_CP004387_1_2795694_2796902 or NZ_CP004387_1_4140380_4138749

4. Malonyl-CoA:[acyl-carrier-protein] S-malonyltransferase, EC 2.3.1.86
   Malonyl-CoA + ACP => CoA + Malonyl-acyl-carrierprotein-  (cytosol)
   Genes: NZ_CP004387_1_1498145_1499656 or NZ_CP004387_1_2578796_2577306 or NZ_CP004387_1_4140380_4138749

5. Tetradecanoyl-[acyl-carrier protein]:malonyl-[acyl-carrier-protein] C-acyltransferase (decarboxylating), EC 2.3.1.86
   H+ + Myristoyl-ACP + Malonyl-acyl-carrierprotein- => CO2 + 3-oxohexadecanoyl-acp + ACP  (cytosol)
   Genes: NZ_CP004387_1_1498145_1499656 or NZ_CP004387_1_1880070_1881305 or NZ_CP004387_1_2578796_2577306 or NZ_CP004387_1_2795694_2796902 or NZ_CP004387_1_4140380_4138749

6. dodecanoyl-[acyl-carrier-protein]:malonyl-[acyl-carrier-protein] C-acyltransferase (decarboxylating), EC 2.3.1.86
   H+ + Dodecanoyl-ACP + Malonyl-acyl-carrierprotein- => CO2 + 3-oxotetradecanoyl-acp + ACP  (cytosol)
   Genes: NZ_CP004387_1_1498145_1499656 or NZ_CP004387_1_1880070_1881305 or NZ_CP004387_1_2578796_2577306 or NZ_CP004387_1_2795694_2796902 or NZ_CP004387_1_4140380_4138749

7. butyryl-[acyl-carrier protein]:malonyl-[acyl-carrier-protein] C-acyltransferase (decarboxylating), EC 2.3.1.86
   H+ + Butyryl-ACP + Malonyl-acyl-carrierprotein- => CO2 + 3-Oxohexanoyl-[acp] + ACP  (cytosol)
   Genes: NZ_CP004387_1_1498145_1499656 or NZ_CP004387_1_1880070_1881305 or NZ_CP004387_1_2578796_2577306 or NZ_CP004387_1_2795694_2796902 or NZ_CP004387_1_4140380_4138749

8. Decanoyl-[acyl-carrier protein]:malonyl-[acyl-carrier-protein] C-acyltransferase (decarboxylating), EC 2.3.1.86
   H+ + Decanoyl-ACP + Malonyl-acyl-carrierprotein- => CO2 + 3-oxododecanoyl-acp + ACP  (cytosol)
   Genes: NZ_CP004387_1_1498145_1499656 or NZ_CP004387_1_1880070_1881305 or NZ_CP004387_1_2578796_2577306 or NZ_CP004387_1_2795694_2796902 or NZ_CP004387_1_4140380_4138749

9. hexanoyl-[acyl-carrier protein]:malonyl-[acyl-carrier-protein] C-acyltransferase (decarboxylating), EC 2.3.1.86
   H+ + Hexanoyl-ACP + Malonyl-acyl-carrierprotein- => CO2 + 3-oxooctanoyl-acp + ACP  (cytosol)
   Genes: NZ_CP004387_1_1498145_1499656 or NZ_CP004387_1_1880070_1881305 or NZ_CP004387_1_2578796_2577306 or NZ_CP004387_1_2795694_2796902 or NZ_CP004387_1_4140380_4138749

Subsystem: PWY66-429